model_Enovogranatense_leaf (Grupo-de-Diseno-de-Productos-y-Procesos/GEMs-E.-novogranatense): chlorophyll a biosynthesis II
Organism: an organism or community that the file does not name
3 reactions and 1 gene.
The model file names no subsystems; reactions are grouped by the subsystem or pathway that their identifiers have in BiGG, VMH, KEGG or MetaCyc, so a group may be only a fragment of its pathway.

1. RXN-7664 (rxn24358_d0), EC 1.3.1.-
   NADPH + H+ + GG-chl a <=> NADP + dihydroGG-chl a  (d0)
   Genes: KAJ8764245.1
   MetaNetX MNXR121990

2. RXN-7665 (rxn24360_d0), EC 1.3.1.-
   NADPH + H+ + dihydroGG-chl a <=> NADP + tetrahydroGG-chl a  (d0)
   Genes: KAJ8764245.1
   MetaNetX MNXR121991

3. RXN-7666 (rxn24362_d0), EC 1.3.1.-
   NADPH + H+ + tetrahydroGG-chl a <=> NADP + Chlorophyll a  (d0)
   Genes: KAJ8764245.1
   MetaNetX MNXR121992